Path2Models BMID000000141887: Bisphenol degradation
Organism: Frankia alni (strain ACN14a)
4 reactions and 4 genes.
The model assigns no subsystems; reactions are grouped by the KEGG pathway of their KEGG reaction, so a group may be only a fragment of its pathway. Arrows are two-way because the pipeline did not curate directions.

1. R06883 (MNXR16964_i), EC 1.14.-.-
   H2O + 1,2-bis(4-hydroxyphenyl)propan-2-ol + NAD(+) <=> H(+) + NADH(2-) + bisphenol A + dioxygen  (intracellular)
   Genes: FRAAL2997 or FRAAL3188 or FRAAL3212 or FRAAL3377

2. R06888 (MNXR16969_i), EC 1.14.-.-
   H2O + 2,3-Bis(4-hydroxyphenyl)-1,2-propanediol + NAD(+) <=> H(+) + NADH(2-) + 2,2-bis(4-hydroxyphenyl)-1-propanol + dioxygen  (intracellular)
   Genes: FRAAL2997 or FRAAL3188 or FRAAL3212 or FRAAL3377

3. R09102 (MNXR18597_i), EC 1.14.-.-
   Bis(4-hydroxyphenyl)methane <=> Bis(4-hydroxyphenyl)methanol  (intracellular)
   Genes: FRAAL2997 or FRAAL3188 or FRAAL3212 or FRAAL3377

4. R09104 (MNXR18599_i), EC 1.14.-.-
   4,4'-Dihydroxybenzophenone <=> 4-Hydroxyphenyl-4-hydroxybenzoate  (intracellular)
   Genes: FRAAL2997 or FRAAL3188 or FRAAL3212 or FRAAL3377

Genes: FRAAL2997, FRAAL3188, FRAAL3212, FRAAL3377